GCF_009696405.1 (pascalaldo/bigg_models_data): Inorganic Ion Transport and Metabolism
Organism: an organism or community that the file does not name
29 reactions and 20 genes.
The model file names no subsystems; reactions are grouped by the subsystem or pathway that their identifiers have in BiGG, VMH, KEGG or MetaCyc, so a group may be only a fragment of its pathway.

reaction | equation | compartment | EC | gene rule | PMID
CAt6pp: Calcium / sodium antiporter (1:1) | Calcium [cytosol] + Sodium [periplasm] ⇌ Calcium [periplasm] + Sodium [cytosol] | several | - | CLOINNGCF_009696405_12445 | -
CD2tpp: Cadmium (+2) transport in via permease (no H+) | Cadmium [periplasm] → Cadmium [cytosol] | several | - | CLOINNGCF_009696405_20405 | -
FE2abcpp: Iron (II) transport via ABC system (periplasm) | ATP [cytosol] + Fe2+ [periplasm] + H2O [cytosol] → ADP [cytosol] + Fe2+ [cytosol] + H+ [cytosol] + Phosphate [cytosol] | several | - | CLOINNGCF_009696405_13730 or CLOINNGCF_009696405_15110 | -
FE2tpp: Iron (+2) transport in via permease (no H+) | Fe2+ [periplasm] → Fe2+ [cytosol] | several | - | CLOINNGCF_009696405_20405 | -
FE3DCITexs: Dicitrate Fe(III) binding (spontaneous) | 2 Citrate + Iron (Fe3+) → Fe(III)dicitrate | extracellular space | - | none (spontaneous) | -
FEROpp: Ferroxidase | 4 Fe2+ + 4 H+ + O2 → 4 Iron (Fe3+) + 2 H2O | periplasm | 1.16.3.1 | - | -
FE3abcpp: Iron (III) transport via ABC system (periplasm to cytoplasm) | ATP [cytosol] + Iron (Fe3+) [periplasm] + H2O [cytosol] → ADP [cytosol] + Iron (Fe3+) [cytosol] + H+ [cytosol] + Phosphate [cytosol] | several | 3.6.3.30 | CLOINNGCF_009696405_20175 | -
H2SO: Hydrogen sulfide oxidation | Hydrogen sulfide + 2 O2 → 2 H+ + Sulfate | cytosol | - | none (spontaneous) | -
MG2uabcpp: Magnesium (Mg+2) ABC transporter (ubtake, periplasm) | ATP [cytosol] + H2O [cytosol] + Magnesium [periplasm] → ADP [cytosol] + H+ [cytosol] + Magnesium [cytosol] + Phosphate [cytosol] | several | 3.6.3.2 | CLOINNGCF_009696405_16345 | -
MN2tpp: Manganese transport in via permease (no H+) | Manganese [periplasm] → Manganese [cytosol] | several | - | CLOINNGCF_009696405_20405 | -
MNabc_1: Manganese Mn2 transport via ABC system periplasm | ATP [cytosol] + H2O [cytosol] + Manganese [periplasm] → ADP [cytosol] + H+ [cytosol] + Manganese [cytosol] + Phosphate [cytosol] | several | 3.6.3.35 | CLOINNGCF_009696405_16590 | -
NH4tpp: Ammonia reversible transport (periplasm) | Ammonium [periplasm] ⇌ Ammonium [cytosol] | several | - | none (spontaneous) | -
NOtpp: NO transport (diffusion) | Nitric oxide [periplasm] ⇌ Nitric oxide [cytosol] | several | - | none (spontaneous) | -
O2tpp: O2 transport via diffusion (periplasm) | O2 [periplasm] ⇌ O2 [cytosol] | several | - | none (spontaneous) | -
PIuabcpp: Phosphate transport via ABC system (uptake, periplasm) | ATP [cytosol] + H2O [cytosol] + Phosphate [periplasm] → ADP [cytosol] + H+ [cytosol] + 2 Phosphate [cytosol] | several | 3.6.3.27 | CLOINNGCF_009696405_07960 | -
SELabcpp: Selenatenate transport via ABC system (periplasm) | ATP [cytosol] + H2O [cytosol] + Selenate [periplasm] → ADP [cytosol] + H+ [cytosol] + Phosphate [cytosol] + Selenate [cytosol] | several | - | CLOINNGCF_009696405_08370 or CLOINNGCF_009696405_17410 or CLOINNGCF_009696405_21450 | -
SELR: Selenate reductase | Menaquinol 8 + Selenate → H2O + Menaquinone 8 + Selenite | cytosol | - | CLOINNGCF_009696405_14580 | -
SELtpp: Selenate transport via proton symport (periplasm) | 2 H+ [periplasm] + Selenate [periplasm] → 2 H+ [cytosol] + Selenate [cytosol] | several | - | CLOINNGCF_009696405_08370 | -
CLt3_2pp: Chloride transport out via proton antiport (2:1) (periplasm) | 2 Chloride [cytosol] + H+ [periplasm] → 2 Chloride [periplasm] + H+ [cytosol] | several | - | CLOINNGCF_009696405_12480 | -
CLtipp: Chloride ion transport in via diffusion (periplasm) | Chloride [periplasm] → Chloride [cytosol] | several | - | - | -
COBALT2abcpp: Cobalt (Co+2) ABC transporter (periplasm) | ATP [cytosol] + Co2+ [cytosol] + H2O [cytosol] → ADP [cytosol] + Co2+ [periplasm] + H+ [cytosol] + Phosphate [cytosol] | several | - | CLOINNGCF_009696405_04405 | -
COBALT2tpp: Cobalt transport in via permease (no H+) | Co2+ [periplasm] → Co2+ [cytosol] | several | - | CLOINNGCF_009696405_20405 | -
Cobalt2abcppI: Cobalt II transport via ABC system periplasm I | ATP [cytosol] + Co2+ [periplasm] + H2O [cytosol] → ADP [cytosol] + Co2+ [cytosol] + H+ [cytosol] + Phosphate [cytosol] | several | - | CLOINNGCF_009696405_04405 | -
Kabcpp: Potassium ABC transporter (periplasm) | ATP [cytosol] + H2O [cytosol] + Potassium [periplasm] → ADP [cytosol] + H+ [cytosol] + Potassium [cytosol] + Phosphate [cytosol] | several | 3.6.3.10, 3.6.3.12 | CLOINNGCF_009696405_15950 or CLOINNGCF_009696405_15995 or (CLOINNGCF_009696405_15945 and CLOINNGCF_009696405_15950) | -
Kt3pp: Potassium transport out via proton antiport (periplasm) | H+ [periplasm] + Potassium [cytosol] → H+ [cytosol] + Potassium [periplasm] | several | - | CLOINNGCF_009696405_13525 | -
ZN2abcpp: Zinc (Zn+2) ABC transporter, efflux (periplasm) | ATP [cytosol] + H2O [cytosol] + Zinc [cytosol] → ADP [cytosol] + H+ [cytosol] + Phosphate [cytosol] + Zinc [periplasm] | several | 3.6.3.5 | CLOINNGCF_009696405_05290 | -
ZN2tpp: Zinc transport in via permease (no H+) | Zinc [periplasm] → Zinc [cytosol] | several | - | CLOINNGCF_009696405_20405 | -
ZNabcpp: Zinc (Zn+2) transport via ABC system (periplasm) | ATP [cytosol] + H2O [cytosol] + Zinc [periplasm] → ADP [cytosol] + H+ [cytosol] + Phosphate [cytosol] + Zinc [cytosol] | several | 3.6.3.5 | CLOINNGCF_009696405_16590 or CLOINNGCF_009696405_20535 | -
Boundary reactions, extracellular space, both ways: Selenite.

Genes: CLOINNGCF_009696405_12445, CLOINNGCF_009696405_20405, CLOINNGCF_009696405_12480, CLOINNGCF_009696405_04405, CLOINNGCF_009696405_13730, CLOINNGCF_009696405_15110, CLOINNGCF_009696405_20175, CLOINNGCF_009696405_15950, CLOINNGCF_009696405_15995, CLOINNGCF_009696405_15945, CLOINNGCF_009696405_13525, CLOINNGCF_009696405_16345, CLOINNGCF_009696405_16590, CLOINNGCF_009696405_07960, CLOINNGCF_009696405_14580, CLOINNGCF_009696405_08370, CLOINNGCF_009696405_17410, CLOINNGCF_009696405_21450, CLOINNGCF_009696405_05290, CLOINNGCF_009696405_20535